Zeatin biosynthesis in Thermobispora bispora (strain ATCC 19993 / DSM 43833 / CBS 139.67 / JCM 10125 / NBRC 14880 / R51)
Subsystem of Path2Models BMID000000141770, a genome-scale metabolic model of Thermobispora bispora (strain ATCC 19993 / DSM 43833 / CBS 139.67 / JCM 10125 / NBRC 14880 / R51). It holds 1 reaction and 1 gene.
The model assigns no subsystems; reactions are grouped by the KEGG pathway of their KEGG reaction, so a group may be only a fragment of its pathway. Arrows are two-way because the pipeline did not curate directions.

- Dimethylallyl diphosphate + polynucleotide ⇌ diphosphate(3-) + tRNA containing 6-isopentenyladenosine in the intracellular. delta2-isopentenyl-diphosphate:tRNA isopentenyltransferase (EC 2.5.1.75, 2.5.1.8), encoded by Tbis_1130. KEGG R01122.